# Cardiolipin Biosynthesis CL(14:0/18:2(9Z,12Z)/14:0/22:6(4Z,7Z,10Z,13Z,16Z,19Z)) (SMP0630351)

Organism: Rattus norvegicus
Category: Metabolite Pathway / Metabolic
Propagated by homology from SMP0201115

## Summary
Cardiolipin (CL) is an important component of the inner mitochondrial membrane where it constitutes about 20% of the total lipid composition. It is essential for the optimal function of numerous enzymes that are involved in mitochondrial energy metabolism (Wikipedia). Cardiolipin biosynthesis occurs mainly in the mitochondria, but there also exists an alternative synthesis route for CDP-diacylglycerol that takes place in the endoplasmic reticulum. This second route may supplement this pathway. All membrane-localized enzymes are coloured dark green in the image. First, dihydroxyacetone phosphate (or glycerone phosphate) from glycolysis is used by the cytosolic enzyme glycerol-3-phosphate dehydrogenase [NAD(+)] to synthesize sn-glycerol 3-phosphate. Second, the mitochondrial outer membrane enzyme glycerol-3-phosphate acyltransferase esterifies an acyl-group to the sn-1 position of sn-glycerol 3-phosphate to form 1-acyl-sn-glycerol 3-phosphate (lysophosphatidic acid or LPA). Third, the enzyme 1-acyl-sn-glycerol-3-phosphate acyltransferase converts LPA into phosphatidic acid (PA or 1,2-diacyl-sn-glycerol 3-phosphate) by esterifying an acyl-group to the sn-2 position of the glycerol backbone. PA is then transferred to the inner mitochondrial membrane to continue cardiolipin synthesis. Fourth, magnesium-dependent phosphatidate cytidylyltransferase catalyzes the conversion of PA into CDP-diacylglycerol. Fifth, CDP-diacylglycerol--glycerol-3-phosphate 3-phosphatidyltransferase synthesizes phosphatidylglycerophosphate (PGP). Sixth, phosphatidylglycerophosphatase and protein-tyrosine phosphatase dephosphorylates PGP to form phosphatidylglycerol (PG). Last, cardiolipin synthase catalyzes the synthesis of cardiolipin by transferring a phosphatidyl group from a second CDP-diacylglycerol to PG. It requires a divalent metal cation cofactor.

## References
PMID 15057822, PMID 22673903, PMID 15489334, PMID 15632090